NL_bin_6_pep (JianfengLiu1/Biohydrogen_GEMs_iMeta): Lipids
Organism: an organism or community that the file does not name
4 reactions and 5 genes.
The model file names no subsystems; reactions are grouped by the subsystem or pathway that their identifiers have in BiGG, VMH, KEGG or MetaCyc, so a group may be only a fragment of its pathway.

1. Acetyl CoA C acyltransferase  decanoyl CoA (ACACT5r_1), EC 2.3.1.16
   Acetyl-CoA + Decanoyl CoA <-> 3-Oxododecanoyl-CoA + CoA  (cytosol)
   Rhea 31183, 31184; KEGG R04742; MetaNetX MNXR95200

2. Acyl CoA dehydrogenase  decanoyl CoA (ACOAD4_1), EC 1.3.99.3
   Decanoyl CoA + NAD+ <-> Trans-Dec-2-enoyl-CoA + H+ + NADH  (cytosol)
   Genes: NL_bin_6_GM001262
   MetaNetX MNXR95312

3. Acyl-CoA dehydrogenase (hexadecanoyl-CoA) (ACOAD7)
   NAD+ + Palmitoyl-CoA (n-C16:0CoA) <-> H+ + Trans-Hexadec-2-enoyl-CoA + NADH  (cytosol)
   Genes: NL_bin_6_GM001262
   Rhea 46072, 46073; MetaNetX MNXR95316

4. B-ketoacyl synthetase (n-C14:0) (KAS2), EC 2.3.1.41
   Acetyl-CoA + 17 H+ + 6 Malonyl CoA + 12 NADPH -> 6 CO2 + 7 CoA + 5 H2O + 12 NADP+ + Tetradecanoate (n-C14:0)  (cytosol)
   Genes: (NL_bin_6_GM000068 and NL_bin_6_GM001544 and NL_bin_6_GM001545) or (NL_bin_6_GM000068 and NL_bin_6_GM001543 and NL_bin_6_GM001544 and NL_bin_6_GM001545)
   MetaNetX MNXR100917

Genes: NL_bin_6_GM001262, NL_bin_6_GM000068, NL_bin_6_GM001544, NL_bin_6_GM001545, NL_bin_6_GM001543